AGORA 1.03 Acinetobacter radioresistens NIPH 2130: Fatty acid synthesis (part 2 of 2)
Organism: Acinetobacter radioresistens NIPH 2130
142 reactions and 30 genes.

76. 12-methyl-3-oxo-tridecanoyl-ACPNADP+ oxidoreductase (3OAR12M13)
   12-methyl-3-oxo-tridecanoyl-ACP + H+ + NADPH <=> 12-methyl-3-hydroxy-tridecanoyl-ACP + NADP+  (cytosol)
   Genes: g.31202.CDS.2166 or g.31202.CDS.1699 or g.31202.CDS.369 or g.31202.CDS.2429 or g.31202.CDS.577 or g.31202.CDS.2409 or g.31202.CDS.212 or g.31202.CDS.1160 or g.31202.CDS.740 or g.31202.CDS.1458

77. 12-methyl-trans-tridec-2-enoyl-ACPNAD+ oxidoreductase (A-specific) (EAR12M13x)
   12-methyl-trans-tridec-2-enoyl-ACP + H+ + NADH => 12-methyl-tridecanoyl-ACP + NAD+  (cytosol)
   Genes: g.31202.CDS.939

78. 12-methyl-tridecanoyl-ACPmalonyl-[acyl-carrier-protein] C-acyltransferase (decarboxylating) (3OAS12M13)
   12-methyl-tridecanoyl-ACP + H+ + Malonyl-[acyl-carrier protein] => 14-methyl-3-oxo-pentadecanoyl-ACP + acyl carrier protein + CO2  (cytosol)
   Genes: g.31202.CDS.2458 and unknown gene

79. 14-methyl-3-oxo-pentadecanoyl-ACPNADP+ oxidoreductase (3OAR14M15)
   14-methyl-3-oxo-pentadecanoyl-ACP + H+ + NADPH <=> 14-methyl-3-hydroxy-pentadecanoyl-ACP + NADP+  (cytosol)
   Genes: g.31202.CDS.369 or g.31202.CDS.1699 or g.31202.CDS.2429 or g.31202.CDS.2166 or g.31202.CDS.2409 or g.31202.CDS.577 or g.31202.CDS.1160 or g.31202.CDS.212 or g.31202.CDS.1458 or g.31202.CDS.740

80. 14-methyl-trans-pentadec-2-enoyl-ACPNAD+ oxidoreductase (A-specific) (EAR14M15x)
   14-methyl-trans-pentadec-2-enoyl-ACP + H+ + NADH => 14-methyl-pentadecanoyl-ACP + NAD+  (cytosol)
   Genes: g.31202.CDS.939

81. 4-methyl-trans-pent-2-enoyl-ACPNAD+ oxidoreductase (A-specific) (EAR4M5x)
   4-methyl-trans-pent-2-enoyl-ACP + H+ + NADH => 4-methyl-pentanoyl-ACP + NAD+  (cytosol)
   Genes: g.31202.CDS.939

82. 4-methyl-pentanoyl-ACPmalonyl-[acyl-carrier-protein] C-acyltransferase (decarboxylating) (3OAS4M5)
   4-methyl-pentanoyl-ACP + H+ + Malonyl-[acyl-carrier protein] => 6-methyl-3-oxo-heptanoyl-ACP + acyl carrier protein + CO2  (cytosol)
   Genes: unknown gene and g.31202.CDS.2458

83. 6-methyl-3-oxo-heptanoyl-ACPNADP+ oxidoreductase (3OAR6M7)
   6-methyl-3-oxo-heptanoyl-ACP + H+ + NADPH <=> 6-methyl-3-hydroxy-heptanoyl-ACP + NADP+  (cytosol)
   Genes: g.31202.CDS.1160 or g.31202.CDS.212 or g.31202.CDS.1458 or g.31202.CDS.740 or g.31202.CDS.369 or g.31202.CDS.1699 or g.31202.CDS.2429 or g.31202.CDS.2166 or g.31202.CDS.2409 or g.31202.CDS.577

84. 6-methyl-trans-hept-2-enoyl-ACPNAD+ oxidoreductase (A-specific) (EAR6M7x)
   6-methyl-trans-hept-2-enoyl-ACP + H+ + NADH => 6-methyl-heptanoyl-ACP + NAD+  (cytosol)
   Genes: g.31202.CDS.939

85. 6-methyl-heptanoyl-ACPmalonyl-[acyl-carrier-protein] C-acyltransferase (decarboxylating) (3OAS6M7)
   6-methyl-heptanoyl-ACP + H+ + Malonyl-[acyl-carrier protein] => 8-methyl-3-oxo-nonanoyl-ACP + acyl carrier protein + CO2  (cytosol)
   Genes: unknown gene and g.31202.CDS.2458

86. 8-methyl-3-oxo-nonanoyl-ACPNADP+ oxidoreductase (3OAR8M9)
   8-methyl-3-oxo-nonanoyl-ACP + H+ + NADPH <=> 8-methyl-3-hydroxy-nonanoyl-ACP + NADP+  (cytosol)
   Genes: g.31202.CDS.1458 or g.31202.CDS.740 or g.31202.CDS.1160 or g.31202.CDS.212 or g.31202.CDS.2409 or g.31202.CDS.577 or g.31202.CDS.1699 or g.31202.CDS.369 or g.31202.CDS.2429 or g.31202.CDS.2166

87. 8-methyl-trans-non-2-enoyl-ACPNAD+ oxidoreductase (A-specific) (EAR8M9x)
   8-methyl-trans-non-2-enoyl-ACP + H+ + NADH => 8-methyl-nonanoyl-ACP + NAD+  (cytosol)
   Genes: g.31202.CDS.939

88. 8-methyl-nonanoyl-ACPmalonyl-[acyl-carrier-protein] C-acyltransferase (decarboxylating) (3OAS8M9)
   8-methyl-nonanoyl-ACP + H+ + Malonyl-[acyl-carrier protein] => 10-methyl-3-oxo-undecanoyl-ACP + acyl carrier protein + CO2  (cytosol)
   Genes: unknown gene and g.31202.CDS.2458

89. 10-methyl-3-oxo-undecanoyl-ACPNADP+ oxidoreductase (3OAR10M11)
   10-methyl-3-oxo-undecanoyl-ACP + H+ + NADPH <=> 10-methyl-3-hydroxy-undecanoyl-ACP + NADP+  (cytosol)
   Genes: g.31202.CDS.1458 or g.31202.CDS.740 or g.31202.CDS.1160 or g.31202.CDS.212 or g.31202.CDS.2409 or g.31202.CDS.577 or g.31202.CDS.2429 or g.31202.CDS.1699 or g.31202.CDS.369 or g.31202.CDS.2166

90. 3-hydroxyacyl-CoA dehydratase (3-hydroxyisobutyryl-CoA) (ECOAH12), EC 4.2.1.17
   2-Methylprop-2-enoyl-CoA + H2O => (S)-3-Hydroxyisobutyryl-CoA  (cytosol)
   Genes: g.31202.CDS.2863 or g.31202.CDS.355 or g.31202.CDS.1860 or g.31202.CDS.1091 or g.31202.CDS.909 or g.31202.CDS.519

91. 2-Methylprop-2-enoyl-CoA (2-Methylbut-2-enoyl-CoA) (ECOAH9)
   2-methylcrotonoyl-CoA(4-) + H2O <=> (2S,3S)-3-hydroxy-2-methylbutanoyl-CoA(4-)  (cytosol)
   Genes: (g.31202.CDS.2863 or g.31202.CDS.355 or g.31202.CDS.1860 or g.31202.CDS.1091 or g.31202.CDS.909 or g.31202.CDS.519) or g.31202.CDS.1577

92. 3-hydroxyacyl-CoA dehydrogenase (2-Methylacetoacetyl-CoA) (HACD9), EC 1.1.1.178, 1.1.1.35
   (2S,3S)-3-hydroxy-2-methylbutanoyl-CoA(4-) + NAD+ <=> 2-methylacetoacetyl-CoA(4-) + H+ + NADH  (cytosol)
   Genes: (g.31202.CDS.1577 and (g.31202.CDS.1577 or g.31202.CDS.1860 or g.31202.CDS.1464 or g.31202.CDS.822)) or (g.31202.CDS.1860 or g.31202.CDS.1577 or g.31202.CDS.1464 or g.31202.CDS.822)

93. fatty-acid--CoA ligase (tetradecanoate) (FACOAL140)
   ATP + CoA + tetradecanoate (n-C14:0) <=> AMP + Diphosphate + Tetradecanoyl-CoA (n-C14:0CoA)  (cytosol)
   Genes: g.31202.CDS.1650 or g.31202.CDS.1204 or g.31202.CDS.1373 or g.31202.CDS.2044 or g.31202.CDS.2287 or g.31202.CDS.1454

94. fatty-acid--CoA ligase (hexadecanoate) (FACOAL160), EC 6.2.1.3
   ATP + CoA + Hexadecanoate (n-C16:0) <=> AMP + Palmitoyl-CoA (n-C16:0CoA) + Diphosphate  (cytosol)
   Genes: g.31202.CDS.2287 or g.31202.CDS.2044 or g.31202.CDS.1454 or g.31202.CDS.1650 or g.31202.CDS.1204 or g.31202.CDS.1373

95. Fatty-Acid- Coenzyme A Ligase (Hexadecenoate) (FACOAL161)
   ATP + CoA + Hexadecenoate (n-C16:1) <=> AMP + Hexadecenoyl-CoA (n-C16:1CoA) + Diphosphate  (cytosol)
   Genes: g.31202.CDS.1204 or g.31202.CDS.1650 or g.31202.CDS.1373 or g.31202.CDS.2287 or g.31202.CDS.2044 or g.31202.CDS.1454

96. fatty-acid--CoA ligase (octadecanoate) (FACOAL180), EC 6.2.1.3
   ATP + CoA + octadecanoate (n-C18:0) <=> AMP + Diphosphate + Stearoyl-CoA (n-C18:0CoA)  (cytosol)
   Genes: g.31202.CDS.2044 or g.31202.CDS.2287 or g.31202.CDS.1454 or g.31202.CDS.1204 or g.31202.CDS.1650 or g.31202.CDS.1373

97. fatty-acid--CoA ligase (octadecenoate) (FACOAL181)
   ATP + CoA + octadecenoate (n-C18:1) <=> AMP + Octadecenoyl-CoA (n-C18:1CoA) + Diphosphate  (cytosol)
   Genes: g.31202.CDS.2044 or g.31202.CDS.2287 or g.31202.CDS.1454 or g.31202.CDS.1650 or g.31202.CDS.1204 or g.31202.CDS.1373

98. fatty-acid--CoA ligase (ANTEISO15) (FACOALAI15)
   ATP + CoA + Fatty acid (Anteiso-C15:0) <=> fa4coa,Anteiso-C15:0 CoA Anteisopentadecanoyl-CoA + AMP + Diphosphate  (cytosol)
   Genes: g.31202.CDS.1650 or g.31202.CDS.1204 or g.31202.CDS.1373 or g.31202.CDS.2287 or g.31202.CDS.2044 or g.31202.CDS.1454

99. fatty-acid--CoA ligase (ANTEISO17) (FACOALAI17)
   ATP + CoA + Fatty acid (Anteiso-C17:0) <=> fa12coa,Anteiso-C17:0 CoA Anteisoheptadecanoyl-CoA + AMP + Diphosphate  (cytosol)
   Genes: g.31202.CDS.2287 or g.31202.CDS.2044 or g.31202.CDS.1454 or g.31202.CDS.1650 or g.31202.CDS.1204 or g.31202.CDS.1373

100. fatty-acid--CoA ligase (ISO14) (FACOALI14)
   ATP + CoA + Fatty acid (Iso-C14:0) <=> AMP + fa1coa,Iso-C14:0 CoA Isotetradecanoyl-CoA + Diphosphate  (cytosol)
   Genes: g.31202.CDS.1204 or g.31202.CDS.1650 or g.31202.CDS.1373 or g.31202.CDS.2044 or g.31202.CDS.2287 or g.31202.CDS.1454

101. fatty-acid--CoA ligase (ISO15) (FACOALI15)
   ATP + CoA + Fatty acid (Iso-C15:0) <=> AMP + fa3coa,Iso-C15:0 CoA Isopentadecanoyl-CoA + Diphosphate  (cytosol)
   Genes: g.31202.CDS.2044 or g.31202.CDS.2287 or g.31202.CDS.1454 or g.31202.CDS.1650 or g.31202.CDS.1204 or g.31202.CDS.1373

102. fatty-acid--CoA ligase (ISO16) (FACOALI16)
   ATP + CoA + Fatty acid (iso-C16:0) <=> AMP + fa6coa,Iso-C16:0 CoA Isohexadecanoyl-CoA + Diphosphate  (cytosol)
   Genes: g.31202.CDS.1204 or g.31202.CDS.1650 or g.31202.CDS.1373 or g.31202.CDS.2044 or g.31202.CDS.2287 or g.31202.CDS.1454

103. fatty-acid--CoA ligase (ISO17) (FACOALI17)
   ATP + CoA + Fatty acid (Iso-C17:0) <=> AMP + fa11coa, Iso-C17:0 CoA Isoheptadecanoyl-CoA + Diphosphate  (cytosol)
   Genes: g.31202.CDS.1373 or g.31202.CDS.1204 or g.31202.CDS.1650 or g.31202.CDS.1454 or g.31202.CDS.2044 or g.31202.CDS.2287

104. 3-hydroxyacyl-CoA dehydrogenase (acetoacetyl-CoA) (HACD1), EC 1.1.1.35
   Acetoacetyl-CoA + H+ + NADH <=> (S)-3-hydroxybutanoyl-CoA(4-) + NAD+  (cytosol)
   Genes: ((g.31202.CDS.822 or g.31202.CDS.1464 or g.31202.CDS.1860 or g.31202.CDS.1577) and g.31202.CDS.1577) or (g.31202.CDS.822 or g.31202.CDS.1464 or g.31202.CDS.1577 or g.31202.CDS.1860)

105. 3-hydroxyacyl-CoA dehydratase (3-hydroxybutanoyl-CoA) (ECOAH1), EC 4.2.1.150, 4.2.1.17, 4.2.1.55
   (S)-3-hydroxybutanoyl-CoA(4-) <=> crotonoyl-CoA(4-) + H2O  (cytosol)
   Genes: g.31202.CDS.355 or g.31202.CDS.2863 or g.31202.CDS.909 or g.31202.CDS.1091 or g.31202.CDS.1860 or g.31202.CDS.519

106. 3-hydroxyacyl-CoA dehydrogenase (3-oxohexanoyl-CoA) (HACD2), EC 1.1.1.211, 1.1.1.35
   3-Oxohexanoyl-CoA + H+ + NADH <=> (S)-3-Hydroxyhexanoyl-CoA + NAD+  (cytosol)
   Genes: ((g.31202.CDS.822 or g.31202.CDS.1577 or g.31202.CDS.1860 or g.31202.CDS.1464) and g.31202.CDS.1577) or (g.31202.CDS.1464 or g.31202.CDS.1577 or g.31202.CDS.1860 or g.31202.CDS.822)

107. 3-hydroxyacyl-CoA dehydrogenase (3-oxooctanoyl-CoA) (HACD3), EC 1.1.1.211, 1.1.1.35
   3-Oxooctanoyl-CoA + H+ + NADH <=> (S)-3-Hydroxyoctanoyl-CoA + NAD+  (cytosol)
   Genes: (g.31202.CDS.1577 and (g.31202.CDS.822 or g.31202.CDS.1577 or g.31202.CDS.1860 or g.31202.CDS.1464)) or (g.31202.CDS.822 or g.31202.CDS.1464 or g.31202.CDS.1860 or g.31202.CDS.1577)

108. 3-hydroxyacyl-CoA dehydratase (3-hydroxyoctanoyl-CoA) (ECOAH3), EC 4.2.1.17, 4.2.1.74
   (S)-3-Hydroxyoctanoyl-CoA <=> H2O + trans-Oct-2-enoyl-CoA  (cytosol)
   Genes: g.31202.CDS.519 or g.31202.CDS.355 or g.31202.CDS.2863 or g.31202.CDS.1091 or g.31202.CDS.909 or g.31202.CDS.1860

109. acyl-CoA dehydrogenase (octanoyl-CoA), reversed (ACOAD3rev)
   H+ + NADH + trans-Oct-2-enoyl-CoA => NAD+ + Octanoyl-CoA (n-C8:0CoA)  (cytosol)
   Genes: g.31202.CDS.908 or g.31202.CDS.2138

110. 3-hydroxyacyl-CoA dehydrogenase (3-oxodecanoyl-CoA) (HACD4), EC 1.1.1.211, 1.1.1.35
   3-Oxodecanoyl-CoA + H+ + NADH <=> (S)-3-Hydroxydecanoyl-CoA + NAD+  (cytosol)
   Genes: (g.31202.CDS.1577 and (g.31202.CDS.822 or g.31202.CDS.1464 or g.31202.CDS.1577 or g.31202.CDS.1860)) or (g.31202.CDS.822 or g.31202.CDS.1464 or g.31202.CDS.1577 or g.31202.CDS.1860)

111. 3-hydroxyacyl-CoA dehydratase (3-hydroxydecanoyl-CoA) (ECOAH4), EC 4.2.1.17, 4.2.1.74
   (S)-3-Hydroxydecanoyl-CoA <=> trans-Dec-2-enoyl-CoA + H2O  (cytosol)
   Genes: g.31202.CDS.519 or g.31202.CDS.1860 or g.31202.CDS.909 or g.31202.CDS.1091 or g.31202.CDS.2863 or g.31202.CDS.355

112. acyl-CoA dehydrogenase (decanoyl-CoA), reversed (ACOAD4rev)
   trans-Dec-2-enoyl-CoA + H+ + NADH => Decanoyl-CoA (n-C10:0CoA) + NAD+  (cytosol)
   Genes: g.31202.CDS.908 or g.31202.CDS.2138

113. 3-hydroxyacyl-CoA dehydrogenase (3-oxododecanoyl-CoA) (HACD5), EC 1.1.1.211, 1.1.1.35
   3-Oxododecanoyl-CoA + H+ + NADH <=> (S)-3-Hydroxydodecanoyl-CoA + NAD+  (cytosol)
   Genes: (g.31202.CDS.1577 and (g.31202.CDS.822 or g.31202.CDS.1860 or g.31202.CDS.1577 or g.31202.CDS.1464)) or (g.31202.CDS.1860 or g.31202.CDS.1577 or g.31202.CDS.1464 or g.31202.CDS.822)

114. 3-hydroxyacyl-CoA dehydratase (3-hydroxydodecanoyl-CoA) (ECOAH5), EC 4.2.1.17, 4.2.1.74
   (S)-3-Hydroxydodecanoyl-CoA <=> trans-Dodec-2-enoyl-CoA + H2O  (cytosol)
   Genes: g.31202.CDS.1860 or g.31202.CDS.1091 or g.31202.CDS.909 or g.31202.CDS.2863 or g.31202.CDS.355 or g.31202.CDS.519

115. acyl-CoA dehydrogenase (dodecanoyl-CoA), reversed (ACOAD5rev)
   trans-Dodec-2-enoyl-CoA + H+ + NADH => Dodecanoyl-CoA (n-C12:0CoA) + NAD+  (cytosol)
   Genes: g.31202.CDS.2138 or g.31202.CDS.908

116. 3-hydroxyacyl-CoA dehydrogenase (3-oxotetradecanoyl-CoA) (HACD6), EC 1.1.1.211, 1.1.1.35
   3-Oxotetradecanoyl-CoA + H+ + NADH <=> (S)-3-Hydroxytetradecanoyl-CoA + NAD+  (cytosol)
   Genes: ((g.31202.CDS.822 or g.31202.CDS.1464 or g.31202.CDS.1860 or g.31202.CDS.1577) and g.31202.CDS.1577) or (g.31202.CDS.822 or g.31202.CDS.1464 or g.31202.CDS.1577 or g.31202.CDS.1860)

117. 3-hydroxyacyl-CoA dehydratase (3-hydroxytetradecanoyl-CoA) (ECOAH6), EC 4.2.1.17, 4.2.1.74
   (S)-3-Hydroxytetradecanoyl-CoA <=> H2O + trans-Tetradec-2-enoyl-CoA  (cytosol)
   Genes: g.31202.CDS.519 or g.31202.CDS.355 or g.31202.CDS.2863 or g.31202.CDS.909 or g.31202.CDS.1091 or g.31202.CDS.1860

118. acyl-CoA dehydrogenase (tetradecanoyl-CoA), reversed (ACOAD6rev)
   H+ + NADH + trans-Tetradec-2-enoyl-CoA => NAD+ + Tetradecanoyl-CoA (n-C14:0CoA)  (cytosol)
   Genes: g.31202.CDS.908 or g.31202.CDS.2138

119. 3-hydroxyacyl-CoA dehydrogenase (3-oxohexadecanoyl-CoA) (HACD7), EC 1.1.1.211, 1.1.1.35
   3-oxopalmitoyl-CoA(4-) + H+ + NADH <=> (S)-3-Hydroxyhexadecanoyl-CoA + NAD+  (cytosol)
   Genes: (g.31202.CDS.1577 and (g.31202.CDS.822 or g.31202.CDS.1464 or g.31202.CDS.1577 or g.31202.CDS.1860)) or (g.31202.CDS.1577 or g.31202.CDS.1860 or g.31202.CDS.1464 or g.31202.CDS.822)

120. 3-hydroxyacyl-CoA dehydratase (3-hydroxyhexadecanoyl-CoA) (ECOAH7), EC 4.2.1.17, 4.2.1.74
   (S)-3-Hydroxyhexadecanoyl-CoA <=> H2O + trans-Hexadec-2-enoyl-CoA  (cytosol)
   Genes: g.31202.CDS.355 or g.31202.CDS.2863 or g.31202.CDS.909 or g.31202.CDS.1091 or g.31202.CDS.1860 or g.31202.CDS.519

121. acyl-CoA dehydrogenase (hexadecanoyl-CoA), irreversible (ACOAD7i)
   H+ + trans-Hexadec-2-enoyl-CoA + NADH => NAD+ + Palmitoyl-CoA (n-C16:0CoA)  (cytosol)
   Genes: g.31202.CDS.2138 or g.31202.CDS.908

122. 3-hydroxyadipyl-CoA dehydrogenase (NADH) (HADPCOADH3), EC 1.1.1.157, 1.1.1.35
   (3S)-3-Hydroxyadipyl-CoA + NAD+ => H+ + NADH + 3-Oxoadipyl-CoA  (cytosol)
   Genes: (g.31202.CDS.1577 and (g.31202.CDS.822 or g.31202.CDS.1464 or g.31202.CDS.1860 or g.31202.CDS.1577)) or (g.31202.CDS.822 or g.31202.CDS.1464 or g.31202.CDS.1860 or g.31202.CDS.1577)

123. beta-ketoacyl-ACP synthase (KAS14), EC 2.3.1.-, 2.3.1.179, 2.3.1.180
   Acetyl-ACP + H+ + Malonyl-[acyl-carrier protein] => acyl carrier protein + Acetoacetyl-ACP + CO2  (cytosol)
   Genes: (g.31202.CDS.2458 and unknown gene) or g.31202.CDS.2641

124. 3-oxoacyl-[acyl-carrier-protein] reductase (n-C4:0) (3OAR40), EC 1.1.1.100
   Acetoacetyl-ACP + H+ + NADPH <=> (3R)-3-Hydroxyacyl-[acyl-carrier protein] + NADP+  (cytosol)
   Genes: g.31202.CDS.1160 or g.31202.CDS.212 or g.31202.CDS.1458 or g.31202.CDS.740 or g.31202.CDS.369 or g.31202.CDS.1699 or g.31202.CDS.2429 or g.31202.CDS.2166 or g.31202.CDS.2409 or g.31202.CDS.577

125. 3-hydroxyacyl-[acyl-carrier-protein] dehydratase (n-C4:0) (3HAD40), EC 4.2.1.58
   (3R)-3-Hydroxyacyl-[acyl-carrier protein] => But-2-enoyl-[acyl-carrier protein] + H2O  (cytosol)

126. enoyl-[acyl-carrier-protein] reductase (NADH) (n-C4:0) (EAR40x), EC 2.3.1.-
   But-2-enoyl-[acyl-carrier protein] + H+ + NADH => Butyryl-ACP (n-C4:0ACP) + NAD+  (cytosol)
   Genes: g.31202.CDS.939

127. 3-oxoacyl-[acyl-carrier-protein] synthase (n-C6:0) (3OAS60), EC 2.3.1.86
   Butyryl-ACP (n-C4:0ACP) + H+ + Malonyl-[acyl-carrier protein] => 3-Oxohexanoyl-[acyl-carrier protein] + acyl carrier protein + CO2  (cytosol)
   Genes: (g.31202.CDS.2458 and unknown gene) or g.31202.CDS.2641

128. 3-oxoacyl-[acyl-carrier-protein] reductase (n-C6:0) (3OAR60), EC 1.1.1.100, 2.3.1.-, 2.3.1.85
   3-Oxohexanoyl-[acyl-carrier protein] + H+ + NADPH <=> (R)-3-Hydroxyhexanoyl-[acyl-carrier protein] + NADP+  (cytosol)
   Genes: g.31202.CDS.1699 or g.31202.CDS.369 or g.31202.CDS.2429 or g.31202.CDS.2166 or g.31202.CDS.2409 or g.31202.CDS.577 or g.31202.CDS.1160 or g.31202.CDS.212 or g.31202.CDS.1458 or g.31202.CDS.740

129. 3-hydroxyacyl-[acyl-carrier-protein] dehydratase (n-C6:0) (3HAD60), EC 2.3.1.-, 2.3.1.85, 2.3.1.86
   (R)-3-Hydroxyhexanoyl-[acyl-carrier protein] => H2O + trans-Hex-2-enoyl-[acyl-carrier protein]  (cytosol)

130. enoyl-[acyl-carrier-protein] reductase (NADH) (n-C6:0) (EAR60x), EC 2.3.1.-
   H+ + NADH + trans-Hex-2-enoyl-[acyl-carrier protein] => Hexanoyl-ACP (n-C6:0ACP) + NAD+  (cytosol)
   Genes: g.31202.CDS.939

131. 3-oxoacyl-[acyl-carrier-protein] synthase (n-C8:0) (3OAS80), EC 2.3.1.86
   H+ + Hexanoyl-ACP (n-C6:0ACP) + Malonyl-[acyl-carrier protein] => 3-Oxooctanoyl-[acyl-carrier protein] + acyl carrier protein + CO2  (cytosol)
   Genes: (g.31202.CDS.2458 and unknown gene) or g.31202.CDS.2641

132. 3-oxoacyl-[acyl-carrier-protein] reductase (n-C8:0) (3OAR80), EC 1.1.1.100, 2.3.1.-, 2.3.1.85
   3-Oxooctanoyl-[acyl-carrier protein] + H+ + NADPH <=> (R)-3-Hydroxyoctanoyl-[acyl-carrier protein] + NADP+  (cytosol)
   Genes: g.31202.CDS.2166 or g.31202.CDS.1699 or g.31202.CDS.369 or g.31202.CDS.2429 or g.31202.CDS.577 or g.31202.CDS.2409 or g.31202.CDS.212 or g.31202.CDS.1160 or g.31202.CDS.740 or g.31202.CDS.1458

133. 3-hydroxyacyl-[acyl-carrier-protein] dehydratase (n-C8:0) (3HAD80), EC 2.3.1.-, 2.3.1.85, 2.3.1.86
   (R)-3-Hydroxyoctanoyl-[acyl-carrier protein] => H2O + trans-Oct-2-enoyl-[acyl-carrier protein]  (cytosol)

134. enoyl-[acyl-carrier-protein] reductase (NADH) (n-C8:0) (EAR80x), EC 2.3.1.-
   H+ + NADH + trans-Oct-2-enoyl-[acyl-carrier protein] => NAD+ + Octanoyl-ACP (n-C8:0ACP)  (cytosol)
   Genes: g.31202.CDS.939

135. 3-oxoacyl-[acyl-carrier-protein] synthase (n-C10:0) (3OAS100), EC 2.3.1.86
   H+ + Malonyl-[acyl-carrier protein] + Octanoyl-ACP (n-C8:0ACP) => 3-Oxodecanoyl-[acyl-carrier protein] + acyl carrier protein + CO2  (cytosol)
   Genes: (g.31202.CDS.2458 and unknown gene) or g.31202.CDS.2641

136. 3-oxoacyl-[acyl-carrier-protein] reductase (n-C10:0) (3OAR100), EC 1.1.1.100, 2.3.1.-, 2.3.1.85
   3-Oxodecanoyl-[acyl-carrier protein] + H+ + NADPH <=> (R)-3-Hydroxydecanoyl-[acyl-carrier protein] + NADP+  (cytosol)
   Genes: g.31202.CDS.2166 or g.31202.CDS.2429 or g.31202.CDS.369 or g.31202.CDS.1699 or g.31202.CDS.577 or g.31202.CDS.2409 or g.31202.CDS.212 or g.31202.CDS.1160 or g.31202.CDS.740 or g.31202.CDS.1458

137. 3-hydroxyacyl-[acyl-carrier-protein] dehydratase (n-C10:0) (3HAD100), EC 2.3.1.-, 2.3.1.85, 2.3.1.86
   (R)-3-Hydroxydecanoyl-[acyl-carrier protein] => H2O + trans-Dec-2-enoyl-[acyl-carrier protein]  (cytosol)

138. enoyl-[acyl-carrier-protein] reductase (NADH) (n-C10:0) (EAR100x), EC 2.3.1.-
   H+ + NADH + trans-Dec-2-enoyl-[acyl-carrier protein] => Decanoyl-ACP (n-C10:0ACP) + NAD+  (cytosol)
   Genes: g.31202.CDS.939

139. 3-oxoacyl-[acyl-carrier-protein] synthase (n-C12:0) (3OAS120), EC 2.3.1.86
   Decanoyl-ACP (n-C10:0ACP) + H+ + Malonyl-[acyl-carrier protein] => 3-Oxododecanoyl-[acyl-carrier protein] + acyl carrier protein + CO2  (cytosol)
   Genes: (g.31202.CDS.2458 and unknown gene) or g.31202.CDS.2641

140. 3-oxoacyl-[acyl-carrier-protein] reductase (n-C12:0) (3OAR120), EC 1.1.1.100, 2.3.1.-, 2.3.1.85
   3-Oxododecanoyl-[acyl-carrier protein] + H+ + NADPH <=> (R)-3-Hydroxydodecanoyl-[acyl-carrier protein] + NADP+  (cytosol)
   Genes: g.31202.CDS.1160 or g.31202.CDS.212 or g.31202.CDS.1458 or g.31202.CDS.740 or g.31202.CDS.2429 or g.31202.CDS.369 or g.31202.CDS.1699 or g.31202.CDS.2166 or g.31202.CDS.2409 or g.31202.CDS.577

141. 3-hydroxyacyl-[acyl-carrier-protein] dehydratase (n-C12:0) (3HAD120), EC 2.3.1.-, 2.3.1.85, 2.3.1.86
   (R)-3-Hydroxydodecanoyl-[acyl-carrier protein] => H2O + trans-Dodec-2-enoyl-[acyl-carrier protein]  (cytosol)

142. enoyl-[acyl-carrier-protein] reductase (NADH) (n-C12:0) (EAR120x), EC 2.3.1.-
   H+ + NADH + trans-Dodec-2-enoyl-[acyl-carrier protein] => Dodecanoyl-ACP (n-C12:0ACP) + NAD+  (cytosol)
   Genes: g.31202.CDS.939